AGORA2 Campylobacter coli 151 9: NAD metabolism
Organism: Campylobacter coli 151 9
10 reactions and 10 genes.

- ATP + NAD+ -> ADP + H+ + NADP+ in the cytosol. NAD Kinase (EC 2.7.1.23), encoded by CCO8_RS05175.
- dTTP + NAD+ -> dTDP + H+ + NADP+ in the cytosol. NAD kinase (dTTP) (EC 2.7.1.23), encoded by CCO8_RS05175.
- ATP + H+ + NMN -> NAD+ + Diphosphate in the cytosol. nicotinamide-nucleotide adenylyltransferase (EC 2.7.7.1, 2.7.7.18), encoded by CCO8_RS07525.
- ADP + H+ + NMN -> ATP + N-Ribosylnicotinamide in the cytosol. NMN phosphatase (EC 3.1.3.2), encoded by CCO8_RS03285.
- H2O + Nicotinamide -> Nicotinate + Ammonium in the cytosol. nicotinamidase (EC 3.5.1.19), encoded by CCO8_RS02110.
- H+ + Nicotinate + 5-Phospho-alpha-D-ribose 1-diphosphate -> Nicotinate D-ribonucleotide + Diphosphate in the cytosol. NAPRTase (EC 2.4.2.11), encoded by FOC43_RS00735 [WP_002785706.1] or CCO8_RS02960 or WP_002836750.1.
- ATP + H+ + Nicotinate D-ribonucleotide -> Deamino-NAD+ + Diphosphate in the cytosol. Nicotinate-Nucleotide Adenylyltransferase (EC 2.7.7.1, 2.7.7.18), encoded by 887285.3.216_4.peg.
- ATP + Deamino-NAD+ + Ammonium -> AMP + H+ + NAD+ + Diphosphate in the cytosol. NAD synthase (nh3) (EC 6.3.1.5, 6.3.5.1), encoded by 887285.3.47.peg.
- ATP + Deamino-NAD+ + L-glutamine + H2O -> AMP + L-glutamate + H+ + NAD+ + Diphosphate in the cytosol. NAD Synthase (Glutamine-Hydrolysing) (EC 6.3.5.1), encoded by purS [WP_002776055.1].
- 5,6-Dimethylbenzimidazole + Nicotinate D-ribonucleotide -> N1-(5-Phospho-alpha-D-ribosyl)-5,6-dimethylbenzimidazole + H+ + Nicotinate in the cytosol. Nicotinate-nucleotide dimethylbenzimidazole phosphoribosyltransferase (EC 2.4.2.21), no gene assigned.